Peptide metabolism in Kluyvera intermedia NBRC 102594 ATCC 33110
Subsystem of AGORA2 Kluyvera intermedia NBRC 102594 ATCC 33110, a genome-scale metabolic model of Kluyvera intermedia NBRC 102594 ATCC 33110, version 2.01. It holds 18 reactions and 8 genes.
Reactions are grouped by the subsystem they have in other AGORA2 strains.

reaction | equation | compartment | EC | gene rule | PMID
Hydrolysis of L-alanyl-L-aspartate | L-alanyl-L-aspartate + H2O <-> L-alanine + L-aspartate | cytoplasm | 3.4.11.23 | KIN01S_RS01025 or KIN01S_RS15595 or KIN01S_RS06030 or KIN01S_RS14725 or KIN01S_RS13995 or KIN01S_RS07550 or KIN01S_RS06210 or KIN01S_RS07550 or KIN01S_RS10305 | -
Hydrolysis of L-alanyl-L-glutamine | L-alanyl-L-glutamine + H2O <-> L-alanine + L-glutamine | cytoplasm | 3.4.11.23 | KIN01S_RS01025 or KIN01S_RS15595 or KIN01S_RS06030 or KIN01S_RS14725 or KIN01S_RS13995 or KIN01S_RS07550 or KIN01S_RS06210 or KIN01S_RS10305 or KIN01S_RS07550 | -
Hydrolysis of L-alanyl-L-glutamate | L-alanyl-L-glutamate + H2O <-> L-alanine + L-glutamate | cytoplasm | 3.4.11.23 | KIN01S_RS01025 or KIN01S_RS15595 or KIN01S_RS06030 or KIN01S_RS14725 or KIN01S_RS13995 or KIN01S_RS07550 or KIN01S_RS06210 or KIN01S_RS10305 or KIN01S_RS07550 | -
Hydrolysis of L-alanylglycine | L-alanylglycine + H2O <-> L-alanine + Glycine | cytoplasm | 3.4.11.23 | KIN01S_RS01025 or KIN01S_RS06030 or KIN01S_RS15595 or KIN01S_RS14725 or KIN01S_RS13995 or KIN01S_RS07550 or KIN01S_RS06210 or KIN01S_RS10305 or KIN01S_RS07550 | -
Hydrolysis of L-alanyl-L-histidine | L-alanyl-L-histidine + H2O <-> L-alanine + L-histidine | cytoplasm | 3.4.11.23 | KIN01S_RS01025 or KIN01S_RS15595 or KIN01S_RS06030 or KIN01S_RS14725 or KIN01S_RS13995 or KIN01S_RS07550 or KIN01S_RS06210 or KIN01S_RS07550 or KIN01S_RS10305 | -
Hydrolysis of L-alanyl-L-leucine | L-alanyl-L-leucine + H2O <-> L-alanine + L-leucine | cytoplasm | 3.4.11.23 | KIN01S_RS01025 or KIN01S_RS15595 or KIN01S_RS06030 or KIN01S_RS14725 or KIN01S_RS13995 or KIN01S_RS07550 or KIN01S_RS06210 or KIN01S_RS07550 or KIN01S_RS10305 | -
Hydrolysis of L-alanyl-L-threonine | L-alanyl-L-threonine + H2O <-> L-alanine + L-threonine | cytoplasm | 3.4.11.23 | KIN01S_RS01025 or KIN01S_RS15595 or KIN01S_RS06030 or KIN01S_RS14725 or KIN01S_RS13995 or KIN01S_RS07550 or KIN01S_RS06210 or KIN01S_RS07550 or KIN01S_RS10305 | -
Hydrolysis of L-methionyl-L-alanine | H2O + L-methionyl-L-alanine <-> L-alanine + L-methionine | cytoplasm | 3.4.11.23 | KIN01S_RS01025 or KIN01S_RS06030 or KIN01S_RS15595 or KIN01S_RS14725 or KIN01S_RS13995 or KIN01S_RS07550 or KIN01S_RS06210 or KIN01S_RS07550 or KIN01S_RS10305 | -
Hydrolysis of Glycyl-L-methionine | Glycyl-L-methionine + H2O <-> Glycine + L-methionine | cytoplasm | 3.4.11.23 | KIN01S_RS01025 or KIN01S_RS15595 or KIN01S_RS06030 or KIN01S_RS14725 or KIN01S_RS13995 or KIN01S_RS07550 or KIN01S_RS06210 or KIN01S_RS07550 or KIN01S_RS10305 | -
Hydrolysis of Glycyl-L-asparagine | Glycyl-L-asparagine + H2O <-> L-asparagine + Glycine | cytoplasm | 3.4.11.23 | KIN01S_RS01025 or KIN01S_RS15595 or KIN01S_RS06030 or KIN01S_RS14725 or KIN01S_RS13995 or KIN01S_RS07550 or KIN01S_RS06210 or KIN01S_RS10305 or KIN01S_RS07550 | -
Hydrolysis of Glycyl-L-aspartate | Glycyl-L-aspartate + H2O <-> L-aspartate + Glycine | cytoplasm | 3.4.11.23 | KIN01S_RS01025 or KIN01S_RS15595 or KIN01S_RS06030 or KIN01S_RS14725 or KIN01S_RS13995 or KIN01S_RS07550 or KIN01S_RS06210 or KIN01S_RS07550 or KIN01S_RS10305 | -
Hydrolysis of Glycyl-L-glutamine | Glycyl-L-glutamine + H2O <-> L-glutamine + Glycine | cytoplasm | 3.4.11.23 | KIN01S_RS01025 or KIN01S_RS15595 or KIN01S_RS06030 or KIN01S_RS14725 or KIN01S_RS13995 or KIN01S_RS07550 or KIN01S_RS06210 or KIN01S_RS07550 or KIN01S_RS10305 | -
Hydrolysis of Glycyl-L-glutamate | Glycyl-L-glutamate + H2O <-> L-glutamate + Glycine | cytoplasm | 3.4.11.23 | KIN01S_RS01025 or KIN01S_RS06030 or KIN01S_RS15595 or KIN01S_RS14725 or KIN01S_RS13995 or KIN01S_RS07550 or KIN01S_RS06210 or KIN01S_RS10305 or KIN01S_RS07550 | -
Hydrolysis of Glycylleucine | Glycylleucine + H2O <-> Glycine + L-leucine | cytoplasm | 3.4.11.2 | KIN01S_RS01025 or KIN01S_RS06030 or KIN01S_RS15595 or KIN01S_RS14725 or KIN01S_RS13995 or KIN01S_RS07550 or KIN01S_RS06210 or KIN01S_RS10305 or KIN01S_RS07550 | -
Hydrolysis of Glycylphenylalanine | Glycylphenylalanine + H2O <-> Glycine + L-phenylalanine | cytoplasm | 3.4.11.2 | KIN01S_RS01025 or KIN01S_RS06030 or KIN01S_RS15595 or KIN01S_RS14725 or KIN01S_RS13995 or KIN01S_RS07550 or KIN01S_RS06210 or KIN01S_RS10305 or KIN01S_RS07550 | -
Hydrolysis of Prolylglycine | Glycylproline + H2O <-> Glycine + L-proline | cytoplasm | 3.4.13.18 | KIN01S_RS01025 or KIN01S_RS15595 or KIN01S_RS06030 or KIN01S_RS14725 or KIN01S_RS13995 or KIN01S_RS07550 or KIN01S_RS06210 or KIN01S_RS10305 or KIN01S_RS07550 | -
Hydrolysis of Glycyl-L-tyrosine | Glycyl-L-tyrosine + H2O <-> Glycine + L-tyrosine | cytoplasm | 3.4.11.23 | KIN01S_RS01025 or KIN01S_RS15595 or KIN01S_RS06030 or KIN01S_RS14725 or KIN01S_RS13995 or KIN01S_RS07550 or KIN01S_RS06210 or KIN01S_RS10305 or KIN01S_RS07550 | -
Gly-Cys aminopeptidase | Gly-Cys + H2O -> L-cysteine + Glycine | cytoplasm | - | KIN01S_RS01025 or KIN01S_RS15595 or KIN01S_RS06030 or KIN01S_RS14725 or KIN01S_RS13995 or KIN01S_RS07550 or KIN01S_RS06210 or KIN01S_RS07550 or KIN01S_RS10305 | -